Metabolic pathways - Ottowia testudinis (part 2 of 7)
KEGG pathway otd01100
Organism: Ottowia testudinis (Prokaryotes > Bacteria > Betaproteobacteria > Ottowia)
Genes are placed on KEGG's reference pathway by orthology. The organism may not use every step.

Heme biosynthesis, plants and bacteria, glutamate => heme (module M00121, complete in this genome):
8) Coproporphyrinogen III <=> Protoporphyrinogen IX. Coproporphyrinogen III + Oxygen <=> Protoporphyrinogen IX + 2 CO2 + 2 H2O (R03220, EC 1.3.3.3). Catalysed by coproporphyrinogen III oxidase: hemF (J1M35_07295). Alternatively: Coproporphyrinogen III + 2 S-Adenosyl-L-methionine <=> Protoporphyrinogen IX + 2 CO2 + 2 L-Methionine + 2 5'-Deoxyadenosine (R06895, EC 1.3.98.3). Catalysed by oxygen-independent coproporphyrinogen III oxidase: hemN (J1M35_08065).
9) Protoporphyrinogen IX <=> Protoporphyrin. Protoporphyrinogen IX + 3 Acceptor <=> Protoporphyrin + 3 Reduced acceptor (R12605, EC 1.3.99.-). Catalysed by protoporphyrinogen IX oxidase: J1M35_19965.
10) Protoporphyrin <=> Heme. Protoporphyrin + Fe2+ <=> Heme + 2 H+ (R00310, EC 4.98.1.1). Catalysed by protoporphyrin/coproporphyrin ferrochelatase: J1M35_04940.

Histidine biosynthesis, PRPP => histidine (module M00026, complete in this genome):
1) 5-Phospho-alpha-D-ribose 1-diphosphate <=> 1-(5-Phospho-D-ribosyl)-ATP. 1-(5-Phospho-D-ribosyl)-ATP + Diphosphate <=> ATP + 5-Phospho-alpha-D-ribose 1-diphosphate (R01071, EC 2.4.2.17). Catalysed by ATP phosphoribosyltransferase: J1M35_03920; ATP phosphoribosyltransferase regulatory subunit: J1M35_15660.
2) 1-(5-Phospho-D-ribosyl)-ATP <=> Phosphoribosyl-AMP. 1-(5-Phospho-D-ribosyl)-ATP + H2O <=> Phosphoribosyl-AMP + Diphosphate (R04035, EC 3.6.1.31). Catalysed by phosphoribosyl-ATP pyrophosphohydrolase: J1M35_04025.
3) Phosphoribosyl-AMP <=> 5-(5-Phospho-D-ribosylaminoformimino)-1-(5-phosphoribosyl)-imidazole-4-carboxamide. Phosphoribosyl-AMP + H2O <=> 5-(5-Phospho-D-ribosylaminoformimino)-1-(5-phosphoribosyl)-imidazole-4-carboxamide (R04037, EC 3.5.4.19). Catalysed by phosphoribosyl-AMP cyclohydrolase: hisI (J1M35_04020).
4) 5-(5-Phospho-D-ribosylaminoformimino)-1-(5-phosphoribosyl)-imidazole-4-carboxamide <=> N-(5'-Phospho-D-1'-ribulosylformimino)-5-amino-1-(5''-phospho-D-ribosyl)-4-imidazolecarboxamide (R04640, EC 5.3.1.16). Catalysed by phosphoribosylformimino-5-aminoimidazole carboxamide ribotide isomerase: hisA (J1M35_03975).
5) N-(5'-Phospho-D-1'-ribulosylformimino)-5-amino-1-(5''-phospho-D-ribosyl)-4-imidazolecarboxamide <=> D-erythro-1-(Imidazol-4-yl)glycerol 3-phosphate. N-(5'-Phospho-D-1'-ribulosylformimino)-5-amino-1-(5''-phospho-D-ribosyl)-4-imidazolecarboxamide + L-Glutamine <=> D-erythro-1-(Imidazol-4-yl)glycerol 3-phosphate + 1-(5'-Phosphoribosyl)-5-amino-4-imidazolecarboxamide + L-Glutamate (R04558, EC 4.3.2.10). Catalysed by imidazole glycerol-phosphate synthase subunit HisF: hisF (J1M35_04010); imidazole glycerol-phosphate synthase subunit HisH: hisH (J1M35_03970).
6) D-erythro-1-(Imidazol-4-yl)glycerol 3-phosphate <=> 3-(Imidazol-4-yl)-2-oxopropyl phosphate. D-erythro-1-(Imidazol-4-yl)glycerol 3-phosphate <=> 3-(Imidazol-4-yl)-2-oxopropyl phosphate + H2O (R03457, EC 4.2.1.19). Catalysed by imidazoleglycerol-phosphate dehydratase: hisB (J1M35_03965).
7) 3-(Imidazol-4-yl)-2-oxopropyl phosphate <=> L-Histidinol phosphate. L-Histidinol phosphate + 2-Oxoglutarate <=> 3-(Imidazol-4-yl)-2-oxopropyl phosphate + L-Glutamate (R03243, EC 2.6.1.9). Catalysed by histidinol-phosphate aminotransferase: J1M35_03960, J1M35_08250.
8) L-Histidinol phosphate <=> L-Histidinol. L-Histidinol phosphate + H2O <=> L-Histidinol + Orthophosphate (R03013, EC 3.1.3.15). Catalysed by histidinol-phosphatase: J1M35_09420.
9) L-Histidinol <=> L-Histidinal. L-Histidinol + NAD+ <=> L-Histidinal + NADH + H+ (R03012, EC 1.1.1.23). Catalysed by histidinol dehydrogenase: hisD (J1M35_03925).
10) L-Histidinal <=> L-Histidine. L-Histidinal + H2O + NAD+ <=> L-Histidine + NADH + H+ (R01163, EC 1.1.1.23). Catalysed by histidinol dehydrogenase: hisD.

Lysine biosynthesis, succinyl-DAP pathway, aspartate => lysine (module M00016, complete in this genome):
1) L-Aspartate <=> 4-Phospho-L-aspartate. ATP + L-Aspartate <=> ADP + 4-Phospho-L-aspartate (R00480, EC 2.7.2.4). Catalysed by aspartate kinase: J1M35_05175.
2) 4-Phospho-L-aspartate <=> L-Aspartate 4-semialdehyde. L-Aspartate 4-semialdehyde + Orthophosphate + NADP+ <=> 4-Phospho-L-aspartate + NADPH + H+ (R02291, EC 1.2.1.11). Catalysed by aspartate-semialdehyde dehydrogenase: asd (J1M35_11795).
3) L-Aspartate 4-semialdehyde <=> (2S,4S)-4-Hydroxy-2,3,4,5-tetrahydrodipicolinate. L-Aspartate 4-semialdehyde + Pyruvate <=> (2S,4S)-4-Hydroxy-2,3,4,5-tetrahydrodipicolinate + H2O (R10147, EC 4.3.3.7). Catalysed by 4-hydroxy-tetrahydrodipicolinate synthase: J1M35_09535, J1M35_12645.
4) (2S,4S)-4-Hydroxy-2,3,4,5-tetrahydrodipicolinate <=> 2,3,4,5-Tetrahydrodipicolinate. 2,3,4,5-Tetrahydrodipicolinate + NAD+ + H2O <=> (2S,4S)-4-Hydroxy-2,3,4,5-tetrahydrodipicolinate + NADH + H+ (R04198, EC 1.17.1.8). Catalysed by 4-hydroxy-tetrahydrodipicolinate reductase: dapB (J1M35_02500). Alternatively: 2,3,4,5-Tetrahydrodipicolinate + NADP+ + H2O <=> (2S,4S)-4-Hydroxy-2,3,4,5-tetrahydrodipicolinate + NADPH + H+ (R04199, EC 1.17.1.8). Catalysed by 4-hydroxy-tetrahydrodipicolinate reductase: dapB.
5) 2,3,4,5-Tetrahydrodipicolinate <=> N-Succinyl-2-L-amino-6-oxoheptanedioate. Succinyl-CoA + 2,3,4,5-Tetrahydrodipicolinate + H2O <=> CoA + N-Succinyl-2-L-amino-6-oxoheptanedioate (R04365, EC 2.3.1.117). Catalysed by 2,3,4,5-tetrahydropyridine-2,6-dicarboxylate N-succinyltransferase: dapD (J1M35_09205).
6) N-Succinyl-2-L-amino-6-oxoheptanedioate <=> N-Succinyl-LL-2,6-diaminoheptanedioate. N-Succinyl-LL-2,6-diaminoheptanedioate + 2-Oxoglutarate <=> N-Succinyl-2-L-amino-6-oxoheptanedioate + L-Glutamate (R04475, EC 2.6.1.17). Catalysed by acetylornithine/N-succinyldiaminopimelate aminotransferase: J1M35_09340; N-succinyldiaminopimelate aminotransferase: J1M35_09210.
7) N-Succinyl-LL-2,6-diaminoheptanedioate <=> LL-2,6-Diaminoheptanedioate. N-Succinyl-LL-2,6-diaminoheptanedioate + H2O <=> Succinate + LL-2,6-Diaminoheptanedioate (R02734, EC 3.5.1.18). Catalysed by succinyl-diaminopimelate desuccinylase: dapE (J1M35_09195).
8) LL-2,6-Diaminoheptanedioate <=> meso-2,6-Diaminoheptanedioate (R02735, EC 5.1.1.7). Catalysed by diaminopimelate epimerase: dapF (J1M35_17860).
9) meso-2,6-Diaminoheptanedioate <=> L-Lysine. meso-2,6-Diaminoheptanedioate <=> L-Lysine + CO2 (R00451, EC 4.1.1.20). Catalysed by diaminopimelate decarboxylase: lysA (J1M35_07780).

Riboflavin biosynthesis, plants and bacteria, GTP => riboflavin/FMN/FAD (module M00125, complete in this genome):
1) GTP <=> 2,5-Diamino-6-(5-phospho-D-ribosylamino)pyrimidin-4(3H)-one. GTP + 4 H2O <=> Formate + 2,5-Diamino-6-(5-phospho-D-ribosylamino)pyrimidin-4(3H)-one + 2 Orthophosphate (R00425, EC 3.5.4.25). Catalysed by 3,4-dihydroxy 2-butanone 4-phosphate synthase / GTP cyclohydrolase II: ribB (J1M35_06305).
2) 2,5-Diamino-6-(5-phospho-D-ribosylamino)pyrimidin-4(3H)-one <=> 5-Amino-6-(5'-phosphoribosylamino)uracil. 2,5-Diamino-6-(5-phospho-D-ribosylamino)pyrimidin-4(3H)-one + H2O <=> 5-Amino-6-(5'-phosphoribosylamino)uracil + Ammonia (R03459, EC 3.5.4.26). Catalysed by diaminohydroxyphosphoribosylaminopyrimidine deaminase / 5-amino-6-(5-phosphoribosylamino)uracil reductase: ribD (J1M35_14195).
3) 5-Amino-6-(5'-phosphoribosylamino)uracil <=> 5-Amino-6-(5'-phospho-D-ribitylamino)uracil. 5-Amino-6-(5'-phospho-D-ribitylamino)uracil + NADP+ <=> 5-Amino-6-(5'-phosphoribosylamino)uracil + NADPH + H+ (R03458, EC 1.1.1.193). Catalysed by diaminohydroxyphosphoribosylaminopyrimidine deaminase / 5-amino-6-(5-phosphoribosylamino)uracil reductase: ribD.
4) 5-Amino-6-(5'-phospho-D-ribitylamino)uracil <=> 5-Amino-6-(1-D-ribitylamino)uracil. 5-Amino-6-(5'-phospho-D-ribitylamino)uracil + H2O <=> 5-Amino-6-(1-D-ribitylamino)uracil + Orthophosphate (R07280, EC 3.1.3.104). Catalysed by FMN hydrolase / 5-amino-6-(5-phospho-D-ribitylamino)uracil phosphatase: J1M35_04935.
5) New starting compound: D-Ribulose 5-phosphate <=> L-3,4-Dihydroxybutan-2-one 4-phosphate. D-Ribulose 5-phosphate <=> L-3,4-Dihydroxybutan-2-one 4-phosphate + Formate (R07281, EC 4.1.99.12). Catalysed by 3,4-dihydroxy 2-butanone 4-phosphate synthase / GTP cyclohydrolase II: ribB.
6) 5-Amino-6-(1-D-ribitylamino)uracil + L-3,4-Dihydroxybutan-2-one 4-phosphate <=> 6,7-Dimethyl-8-(D-ribityl)lumazine. 5-Amino-6-(1-D-ribitylamino)uracil + L-3,4-Dihydroxybutan-2-one 4-phosphate <=> 6,7-Dimethyl-8-(D-ribityl)lumazine + 2 H2O + Orthophosphate (R04457, EC 2.5.1.78). Catalysed by 6,7-dimethyl-8-ribityllumazine synthase: J1M35_06300, J1M35_20100.
7) 6,7-Dimethyl-8-(D-ribityl)lumazine <=> Riboflavin. 2 6,7-Dimethyl-8-(D-ribityl)lumazine <=> Riboflavin + 5-Amino-6-(1-D-ribitylamino)uracil (R00066, EC 2.5.1.9). Catalysed by riboflavin synthase: J1M35_07130.
8) Riboflavin <=> FMN. ATP + Riboflavin <=> ADP + FMN (R00549, EC 2.7.1.26). Catalysed by riboflavin kinase / FMN adenylyltransferase: J1M35_06130.
9) FMN <=> FAD. ATP + FMN <=> Diphosphate + FAD (R00161, EC 2.7.7.2). Catalysed by riboflavin kinase / FMN adenylyltransferase: J1M35_06130.

Gluconeogenesis, oxaloacetate => fructose-6P (module M00003, complete in this genome):
1) Oxaloacetate <=> Phosphoenolpyruvate. GTP + Oxaloacetate <=> GDP + Phosphoenolpyruvate + CO2 (R00431, EC 4.1.1.32). Catalysed by phosphoenolpyruvate carboxykinase (GTP): J1M35_01820. Alternatively: ITP + Oxaloacetate <=> IDP + Phosphoenolpyruvate + CO2 (R00726, EC 4.1.1.32). Catalysed by phosphoenolpyruvate carboxykinase (GTP): J1M35_01820.
2) Phosphoenolpyruvate <=> 2-Phospho-D-glycerate. 2-Phospho-D-glycerate <=> Phosphoenolpyruvate + H2O (R00658, EC 4.2.1.11). Catalysed by enolase 1/2/3: eno (J1M35_09470).
3) 2-Phospho-D-glycerate <=> 3-Phospho-D-glycerate (R01518, EC 5.4.2.11). Catalysed by 2,3-bisphosphoglycerate-dependent phosphoglycerate mutase: gpmA (J1M35_16815); 2,3-bisphosphoglycerate-dependent phosphoglycerate mutase: J1M35_07510, J1M35_17655.
4) 3-Phospho-D-glycerate <=> 3-Phospho-D-glyceroyl phosphate. ATP + 3-Phospho-D-glycerate <=> ADP + 3-Phospho-D-glyceroyl phosphate (R01512, EC 2.7.2.3). Catalysed by phosphoglycerate kinase: J1M35_01505.
5) 3-Phospho-D-glyceroyl phosphate <=> D-Glyceraldehyde 3-phosphate. D-Glyceraldehyde 3-phosphate + Orthophosphate + NAD+ <=> 3-Phospho-D-glyceroyl phosphate + NADH + H+ (R01061, EC 1.2.1.12). Catalysed by glyceraldehyde 3-phosphate dehydrogenase (phosphorylating): gap (J1M35_01300).
6) D-Glyceraldehyde 3-phosphate <=> Glycerone phosphate (R01015, EC 5.3.1.1). Catalysed by triosephosphate isomerase (TIM): J1M35_07960.
7) Glycerone phosphate + D-Glyceraldehyde 3-phosphate <=> D-Fructose 1,6-bisphosphate. D-Fructose 1,6-bisphosphate <=> Glycerone phosphate + D-Glyceraldehyde 3-phosphate (R01068, EC 4.1.2.13). Catalysed by fructose-bisphosphate aldolase, class II: J1M35_01555.
8) D-Fructose 1,6-bisphosphate <=> D-Fructose 6-phosphate. D-Fructose 1,6-bisphosphate + H2O <=> D-Fructose 6-phosphate + Orthophosphate (R00762, EC 3.1.3.11). Catalysed by fructose-1,6-bisphosphatase I: J1M35_07655.

Deoxyribonucleotide biosynthesis, ADP/GDP/CDP/UDP => dATP/dGTP/dCTP/dUTP (module M00053, complete in this genome):
1) ADP <=> dADP. dADP + Thioredoxin disulfide + H2O <=> Thioredoxin + ADP (R02017, EC 1.17.4.1). Catalysed by ribonucleoside-diphosphate reductase alpha chain: J1M35_14515, J1M35_17260; ribonucleoside-diphosphate reductase beta chain: J1M35_17265.
2) dADP <=> dATP. ATP + dADP <=> ADP + dATP (R01137, EC 2.7.4.6). Catalysed by nucleoside-diphosphate kinase: ndk (J1M35_15195).
3) New starting compound: GDP <=> dGDP. dGDP + Thioredoxin disulfide + H2O <=> GDP + Thioredoxin (R02019, EC 1.17.4.1). Catalysed by ribonucleoside-diphosphate reductase alpha chain: J1M35_14515, J1M35_17260; ribonucleoside-diphosphate reductase beta chain: J1M35_17265.
4) dGDP <=> dGTP. ATP + dGDP <=> ADP + dGTP (R01857, EC 2.7.4.6). Catalysed by nucleoside-diphosphate kinase: ndk.
5) New starting compound: CDP <=> dCDP. dCDP + Thioredoxin disulfide + H2O <=> Thioredoxin + CDP (R02024, EC 1.17.4.1). Catalysed by ribonucleoside-diphosphate reductase alpha chain: J1M35_14515, J1M35_17260; ribonucleoside-diphosphate reductase beta chain: J1M35_17265.
6) dCDP <=> dCTP. ATP + dCDP <=> ADP + dCTP (R02326, EC 2.7.4.6). Catalysed by nucleoside-diphosphate kinase: ndk.
7) New starting compound: UDP <=> dUDP. dUDP + Thioredoxin disulfide + H2O <=> Thioredoxin + UDP (R02018, EC 1.17.4.1). Catalysed by ribonucleoside-diphosphate reductase alpha chain: J1M35_14515, J1M35_17260; ribonucleoside-diphosphate reductase beta chain: J1M35_17265.
8) dUDP <=> dUTP. ATP + dUDP <=> ADP + dUTP (R02331, EC 2.7.4.6). Catalysed by nucleoside-diphosphate kinase: ndk.

Shikimate pathway, phosphoenolpyruvate + erythrose-4P => chorismate (module M00022, complete in this genome):
1) Phosphoenolpyruvate + D-Erythrose 4-phosphate <=> 2-Dehydro-3-deoxy-D-arabino-heptonate 7-phosphate. Phosphoenolpyruvate + D-Erythrose 4-phosphate + H2O <=> 2-Dehydro-3-deoxy-D-arabino-heptonate 7-phosphate + Orthophosphate (R01826, EC 2.5.1.54). Catalysed by 3-deoxy-7-phosphoheptulonate synthase: J1M35_00910, J1M35_06650, J1M35_17320.
2) 2-Dehydro-3-deoxy-D-arabino-heptonate 7-phosphate <=> 3-Dehydroquinate. 2-Dehydro-3-deoxy-D-arabino-heptonate 7-phosphate <=> 3-Dehydroquinate + Orthophosphate (R03083, EC 4.2.3.4). Catalysed by 3-dehydroquinate synthase: aroB (J1M35_17085).
3) 3-Dehydroquinate <=> 3-Dehydroshikimate. 3-Dehydroquinate <=> 3-Dehydroshikimate + H2O (R03084, EC 4.2.1.10). Catalysed by 3-dehydroquinate dehydratase II: aroQ (J1M35_00300).
4) 3-Dehydroshikimate <=> Shikimate. Shikimate + NADP+ <=> 3-Dehydroshikimate + NADPH + H+ (R02413, EC 1.1.1.25). Catalysed by shikimate dehydrogenase: aroE (J1M35_00305).
5) Shikimate <=> Shikimate 3-phosphate. ATP + Shikimate <=> ADP + Shikimate 3-phosphate (R02412, EC 2.7.1.71). Catalysed by shikimate kinase: J1M35_17090.
6) Shikimate 3-phosphate <=> 5-O-(1-Carboxyvinyl)-3-phosphoshikimate. Phosphoenolpyruvate + Shikimate 3-phosphate <=> Orthophosphate + 5-O-(1-Carboxyvinyl)-3-phosphoshikimate (R03460, EC 2.5.1.19). Catalysed by 3-phosphoshikimate 1-carboxyvinyltransferase: J1M35_15070.
7) 5-O-(1-Carboxyvinyl)-3-phosphoshikimate <=> Chorismate. 5-O-(1-Carboxyvinyl)-3-phosphoshikimate <=> Chorismate + Orthophosphate (R01714, EC 4.2.3.5). Catalysed by chorismate synthase: aroC (J1M35_06925).

UDP-MurNAc biosynthesis, Fru-6P => UDP-MurNAc (module M00995, complete in this genome):
1) D-Fructose 6-phosphate <=> D-Glucosamine 6-phosphate. L-Glutamine + D-Fructose 6-phosphate <=> L-Glutamate + D-Glucosamine 6-phosphate (R00768, EC 2.6.1.16). Catalysed by glutamine---fructose-6-phosphate transaminase (isomerizing): glmS (J1M35_17640).
2) D-Glucosamine 6-phosphate <=> alpha-D-Glucosamine 1-phosphate. alpha-D-Glucosamine 1-phosphate <=> D-Glucosamine 6-phosphate (R02060, EC 5.4.2.10). Catalysed by phosphoglucosamine mutase: glmM (J1M35_06030).
3) alpha-D-Glucosamine 1-phosphate <=> N-Acetyl-alpha-D-glucosamine 1-phosphate. Acetyl-CoA + alpha-D-Glucosamine 1-phosphate <=> CoA + N-Acetyl-alpha-D-glucosamine 1-phosphate (R05332, EC 2.3.1.157). Catalysed by bifunctional UDP-N-acetylglucosamine pyrophosphorylase / glucosamine-1-phosphate N-acetyltransferase: glmU (J1M35_17365).
4) N-Acetyl-alpha-D-glucosamine 1-phosphate <=> UDP-N-acetyl-alpha-D-glucosamine. UTP + N-Acetyl-alpha-D-glucosamine 1-phosphate <=> Diphosphate + UDP-N-acetyl-alpha-D-glucosamine (R00416, EC 2.7.7.23). Catalysed by bifunctional UDP-N-acetylglucosamine pyrophosphorylase / glucosamine-1-phosphate N-acetyltransferase: glmU.
5) UDP-N-acetyl-alpha-D-glucosamine <=> UDP-N-acetyl-3-(1-carboxyvinyl)-D-glucosamine. Phosphoenolpyruvate + UDP-N-acetyl-alpha-D-glucosamine <=> UDP-N-acetyl-3-(1-carboxyvinyl)-D-glucosamine + Orthophosphate (R00660, EC 2.5.1.7). Catalysed by UDP-N-acetylglucosamine 1-carboxyvinyltransferase: murA (J1M35_03915).
6) UDP-N-acetyl-3-(1-carboxyvinyl)-D-glucosamine <=> UDP-N-acetylmuramate. UDP-N-acetylmuramate + NAD+ <=> UDP-N-acetyl-3-(1-carboxyvinyl)-D-glucosamine + NADH + H+ (R03191, EC 1.3.1.98). Catalysed by UDP-N-acetylmuramate dehydrogenase: murB (J1M35_07710). Alternatively: UDP-N-acetylmuramate + NADP+ <=> UDP-N-acetyl-3-(1-carboxyvinyl)-D-glucosamine + NADPH + H+ (R03192, EC 1.3.1.98). Catalysed by UDP-N-acetylmuramate dehydrogenase: murB.

Tryptophan biosynthesis, chorismate => tryptophan (module M00023, complete in this genome):
1) Chorismate <=> Anthranilate. Chorismate + Ammonia <=> Anthranilate + Pyruvate + H2O (R00985, EC 4.1.3.27). Catalysed by anthranilate synthase component I: J1M35_18625; anthranilate synthase component II: J1M35_18615. Alternatively: Chorismate + L-Glutamine <=> Anthranilate + Pyruvate + L-Glutamate (R00986, EC 4.1.3.27). Catalysed by anthranilate synthase component I: J1M35_18625; anthranilate synthase component II: J1M35_18615.
2) Anthranilate <=> N-(5-Phospho-D-ribosyl)anthranilate. N-(5-Phospho-D-ribosyl)anthranilate + Diphosphate <=> Anthranilate + 5-Phospho-alpha-D-ribose 1-diphosphate (R01073, EC 2.4.2.18). Catalysed by anthranilate phosphoribosyltransferase: trpD (J1M35_18605).
3) N-(5-Phospho-D-ribosyl)anthranilate <=> 1-(2-Carboxyphenylamino)-1-deoxy-D-ribulose 5-phosphate (R03509, EC 5.3.1.24). Catalysed by phosphoribosylanthranilate isomerase: J1M35_11810.
4) 1-(2-Carboxyphenylamino)-1-deoxy-D-ribulose 5-phosphate <=> Indoleglycerol phosphate. 1-(2-Carboxyphenylamino)-1-deoxy-D-ribulose 5-phosphate <=> Indoleglycerol phosphate + CO2 + H2O (R03508, EC 4.1.1.48). Catalysed by indole-3-glycerol phosphate synthase: trpC (J1M35_18600).
5) Indoleglycerol phosphate <=> L-Tryptophan. L-Serine + Indoleglycerol phosphate <=> L-Tryptophan + D-Glyceraldehyde 3-phosphate + H2O (R02722, EC 4.2.1.20). Catalysed by tryptophan synthase alpha chain: trpA (J1M35_11820); tryptophan synthase beta chain: trpB (J1M35_11815); tryptophan synthase beta chain: J1M35_16590.

Glyoxylate cycle (module M00012, complete in this genome):
1) Acetyl-CoA + Oxaloacetate <=> Citrate. Reaction R00351 (gltA), as in step 1 of module M00009.
2) Citrate <=> cis-Aconitate. Reaction R01325 (J1M35_12485, acnB), as in step 2 of module M00009.
3) cis-Aconitate <=> Isocitrate. Reaction R01900 (J1M35_12485, acnB), as in step 2 of module M00009.
4) Isocitrate <=> Glyoxylate. Isocitrate <=> Succinate + Glyoxylate (R00479, EC 4.1.3.1). Catalysed by isocitrate/methylisocitrate lyase: aceA (J1M35_12570).
5) Acetyl-CoA + Glyoxylate <=> (S)-Malate. (S)-Malate + CoA <=> Acetyl-CoA + H2O + Glyoxylate (R00472, EC 2.3.3.9). Catalysed by malate synthase: J1M35_02625.
6) (S)-Malate <=> Oxaloacetate. Reaction R00342 (J1M35_12730), as in step 10 of module M00009.

Threonine biosynthesis, aspartate => homoserine => threonine (module M00018, complete in this genome):
1) L-Aspartate <=> 4-Phospho-L-aspartate. Reaction R00480 (J1M35_05175), as in step 1 of module M00016.
2) 4-Phospho-L-aspartate <=> L-Aspartate 4-semialdehyde. Reaction R02291 (asd), as in step 2 of module M00016.
3) L-Aspartate 4-semialdehyde <=> L-Homoserine. L-Homoserine + NAD+ <=> L-Aspartate 4-semialdehyde + NADH + H+ (R01773, EC 1.1.1.3). Catalysed by homoserine dehydrogenase: J1M35_12690. Alternatively: L-Homoserine + NADP+ <=> L-Aspartate 4-semialdehyde + NADPH + H+ (R01775, EC 1.1.1.3). Catalysed by homoserine dehydrogenase: J1M35_12690.
4) L-Homoserine <=> O-Phospho-L-homoserine. ATP + L-Homoserine <=> ADP + O-Phospho-L-homoserine (R01771, EC 2.7.1.39). Catalysed by homoserine kinase type II: J1M35_07585.
5) O-Phospho-L-homoserine <=> L-Threonine. O-Phospho-L-homoserine + H2O <=> L-Threonine + Orthophosphate (R01466, EC 4.2.3.1). Catalysed by threonine synthase: J1M35_12675.

Pyrimidine deoxyribonucleotide biosynthesis, UDP => dTTP (module M00938, complete in this genome):
1) UDP <=> dUDP. Reaction R02018 (J1M35_14515, J1M35_17260, J1M35_17265), as in step 7 of module M00053.
2) dUDP <=> dUTP. Reaction R02331 (ndk), as in step 8 of module M00053.
3) dUTP <=> dUMP. dUTP + H2O <=> dUMP + Diphosphate (R02100, EC 3.6.1.23). Catalysed by dUTP diphosphatase: dut (J1M35_09495).
4) dUMP <=> dTMP. dUMP + 5,10-Methylenetetrahydrofolate <=> Dihydrofolate + dTMP (R02101, EC 2.1.1.45). Catalysed by thymidylate synthase: J1M35_08665.
5) dTMP <=> dTDP. ATP + dTMP <=> ADP + dTDP (R02094, EC 2.7.4.9). Catalysed by dTMP kinase: J1M35_09965.
6) dTDP <=> dTTP. ATP + dTDP <=> ADP + dTTP (R02093, EC 2.7.4.6). Catalysed by nucleoside-diphosphate kinase: ndk.

Ornithine biosynthesis, glutamate => ornithine (module M00028, complete in this genome):
1) L-Glutamate <=> N-Acetyl-L-glutamate. Acetyl-CoA + L-Glutamate <=> CoA + N-Acetyl-L-glutamate (R00259, EC 2.3.1.1). Catalysed by glutamate N-acetyltransferase / amino-acid N-acetyltransferase: argJ (J1M35_04125); amino-acid N-acetyltransferase: argA (J1M35_11405).
2) N-Acetyl-L-glutamate <=> N-Acetyl-L-glutamate 5-phosphate. ATP + N-Acetyl-L-glutamate <=> ADP + N-Acetyl-L-glutamate 5-phosphate (R02649, EC 2.7.2.8). Catalysed by acetylglutamate kinase: argB (J1M35_18680).
3) N-Acetyl-L-glutamate 5-phosphate <=> N-Acetyl-L-glutamate 5-semialdehyde. N-Acetyl-L-glutamate 5-semialdehyde + Orthophosphate + NADP+ <=> N-Acetyl-L-glutamate 5-phosphate + NADPH + H+ (R03443, EC 1.2.1.38). Catalysed by N-acetyl-gamma-glutamyl-phosphate reductase: argC (J1M35_01190).
4) N-Acetyl-L-glutamate 5-semialdehyde <=> N-Acetylornithine. N-Acetylornithine + 2-Oxoglutarate <=> N-Acetyl-L-glutamate 5-semialdehyde + L-Glutamate (R02283, EC 2.6.1.11). Catalysed by acetylornithine/N-succinyldiaminopimelate aminotransferase: J1M35_09340.
5) N-Acetylornithine <=> L-Ornithine. N-Acetylornithine + L-Glutamate <=> L-Ornithine + N-Acetyl-L-glutamate (R02282, EC 2.3.1.35). Catalysed by glutamate N-acetyltransferase / amino-acid N-acetyltransferase: argJ.

Guanine ribonucleotide biosynthesis, IMP => GDP,GTP (module M00050, complete in this genome):
1) IMP <=> Xanthosine 5'-phosphate. IMP + NAD+ + H2O <=> Xanthosine 5'-phosphate + NADH + H+ (R01130, EC 1.1.1.205). Catalysed by IMP dehydrogenase: guaB (J1M35_10870).
2) Xanthosine 5'-phosphate <=> GMP. ATP + Xanthosine 5'-phosphate + Ammonia <=> AMP + Diphosphate + GMP (R01230, EC 6.3.5.2). Catalysed by GMP synthase (glutamine-hydrolysing): J1M35_10495, guaA (J1M35_10820). Alternatively: ATP + Xanthosine 5'-phosphate + L-Glutamine + H2O <=> AMP + Diphosphate + GMP + L-Glutamate (R01231, EC 6.3.5.2). Catalysed by GMP synthase (glutamine-hydrolysing): J1M35_10495, guaA.
3) GMP <=> GDP. ATP + GMP <=> ADP + GDP (R00332, EC 2.7.4.8). Catalysed by guanylate kinase: gmk (J1M35_08375).
4) GDP <=> GTP. ATP + GDP <=> ADP + GTP (R00330, EC 2.7.4.6). Catalysed by nucleoside-diphosphate kinase: ndk.

Pyrimidine ribonucleotide biosynthesis, UMP => UDP/UTP,CDP/CTP (module M00052, complete in this genome):
1) UMP <=> UDP. ATP + UMP <=> ADP + UDP (R00158, EC 2.7.4.22). Catalysed by uridylate kinase: J1M35_05880.
2) UDP <=> UTP. ATP + UDP <=> ADP + UTP (R00156, EC 2.7.4.6). Catalysed by nucleoside-diphosphate kinase: ndk.
3) UTP <=> CTP. ATP + UTP + Ammonia <=> ADP + Orthophosphate + CTP (R00571, EC 6.3.4.2). Catalysed by CTP synthase: J1M35_09485. Alternatively: ATP + UTP + L-Glutamine + H2O <=> ADP + Orthophosphate + CTP + L-Glutamate (R00573, EC 6.3.4.2). Catalysed by CTP synthase: J1M35_09485.
4) CTP <=> CDP. ATP + CDP <=> ADP + CTP (R00570, EC 2.7.4.6). Catalysed by nucleoside-diphosphate kinase: ndk.

Histidine degradation, histidine => N-formiminoglutamate => glutamate (module M00045, complete in this genome):
1) L-Histidine <=> Urocanate. L-Histidine <=> Urocanate + Ammonia (R01168, EC 4.3.1.3). Catalysed by histidine ammonia-lyase: hutH (J1M35_01980).
2) Urocanate <=> 4-Imidazolone-5-propanoate. 4-Imidazolone-5-propanoate <=> Urocanate + H2O (R02914, EC 4.2.1.49). Catalysed by urocanate hydratase: J1M35_01985.
3) 4-Imidazolone-5-propanoate <=> N-Formimino-L-glutamate. 4-Imidazolone-5-propanoate + H2O <=> N-Formimino-L-glutamate (R02288, EC 3.5.2.7). Catalysed by imidazolonepropionase: J1M35_02020.
4) N-Formimino-L-glutamate <=> N-Formyl-L-glutamate. N-Formimino-L-glutamate + H2O <=> N-Formyl-L-glutamate + Ammonia (R02286, EC 3.5.3.13). Catalysed by formimidoylglutamate deiminase: J1M35_02025.
5) N-Formyl-L-glutamate <=> L-Glutamate. N-Formyl-L-glutamate + H2O <=> Formate + L-Glutamate (R00525, EC 3.5.1.68). Catalysed by N-formylglutamate deformylase: hutG (J1M35_02050).

Pentose phosphate pathway, non-oxidative phase, fructose-6P => ribose-5P (module M00007, complete in this genome):
1) D-Fructose 6-phosphate + D-Glyceraldehyde 3-phosphate <=> D-Erythrose 4-phosphate + D-Xylulose 5-phosphate (R01067, EC 2.2.1.1). Catalysed by transketolase: J1M35_01310.
2) D-Erythrose 4-phosphate + D-Fructose 6-phosphate <=> Sedoheptulose 7-phosphate + D-Glyceraldehyde 3-phosphate. Sedoheptulose 7-phosphate + D-Glyceraldehyde 3-phosphate <=> D-Erythrose 4-phosphate + D-Fructose 6-phosphate (R08575, EC 2.2.1.2). Catalysed by transaldolase: tal (J1M35_04885).
3) Sedoheptulose 7-phosphate + D-Glyceraldehyde 3-phosphate <=> D-Ribose 5-phosphate + D-Xylulose 5-phosphate (R01641, EC 2.2.1.1). Catalysed by transketolase: J1M35_01310.
4) D-Xylulose 5-phosphate <=> D-Ribulose 5-phosphate. D-Ribulose 5-phosphate <=> D-Xylulose 5-phosphate (R01529, EC 5.1.3.1). Catalysed by ribulose-phosphate 3-epimerase: rpe (J1M35_02835).
5) D-Ribulose 5-phosphate <=> D-Ribose 5-phosphate. D-Ribose 5-phosphate <=> D-Ribulose 5-phosphate (R01056, EC 5.3.1.6). Catalysed by ribose 5-phosphate isomerase A: rpiA (J1M35_11215).

Coenzyme A biosynthesis, pantothenate => CoA (module M00120, complete in this genome):
1) Pantothenate <=> D-4'-Phosphopantothenate. ATP + Pantothenate <=> ADP + D-4'-Phosphopantothenate (R03018, EC 2.7.1.33). Catalysed by type III pantothenate kinase: J1M35_18905.
2) D-4'-Phosphopantothenate <=> (R)-4'-Phosphopantothenoyl-L-cysteine. CTP + D-4'-Phosphopantothenate + L-Cysteine <=> CMP + Diphosphate + (R)-4'-Phosphopantothenoyl-L-cysteine (R04231, EC 6.3.2.5). Catalysed by phosphopantothenoylcysteine decarboxylase / phosphopantothenate---cysteine ligase: coaBC (J1M35_09490).
3) (R)-4'-Phosphopantothenoyl-L-cysteine <=> Pantetheine 4'-phosphate. (R)-4'-Phosphopantothenoyl-L-cysteine <=> Pantetheine 4'-phosphate + CO2 (R03269, EC 4.1.1.36). Catalysed by phosphopantothenoylcysteine decarboxylase / phosphopantothenate---cysteine ligase: coaBC.
4) Pantetheine 4'-phosphate <=> Dephospho-CoA. ATP + Pantetheine 4'-phosphate <=> Diphosphate + Dephospho-CoA (R03035, EC 2.7.7.3). Catalysed by pantetheine-phosphate adenylyltransferase: coaD (J1M35_07445).
5) Dephospho-CoA <=> CoA. ATP + Dephospho-CoA <=> ADP + CoA (R00130, EC 2.7.1.24). Catalysed by dephospho-CoA kinase: J1M35_04160.

Biotin biosynthesis, pimeloyl-ACP/CoA => biotin (module M00123, complete in this genome):
1) Pimeloyl-[acyl-carrier protein] <=> 8-Amino-7-oxononanoate. Pimeloyl-[acyl-carrier protein] + L-Alanine <=> 8-Amino-7-oxononanoate + Acyl-carrier protein + CO2 (R10124, EC 2.3.1.47). Catalysed by 8-amino-7-oxononanoate synthase: J1M35_03160.
2) New starting compound: Pimeloyl-CoA <=> 8-Amino-7-oxononanoate. Pimeloyl-CoA + L-Alanine <=> 8-Amino-7-oxononanoate + CoA + CO2 (R03210, EC 2.3.1.47). Catalysed by 8-amino-7-oxononanoate synthase: J1M35_03160.
3) 8-Amino-7-oxononanoate <=> 7,8-Diaminononanoate. S-Adenosyl-L-methionine + 8-Amino-7-oxononanoate <=> S-Adenosyl-4-methylthio-2-oxobutanoate + 7,8-Diaminononanoate (R03231, EC 2.6.1.62). Catalysed by adenosylmethionine---8-amino-7-oxononanoate aminotransferase: J1M35_03155.
4) 7,8-Diaminononanoate <=> Dethiobiotin. ATP + 7,8-Diaminononanoate + CO2 <=> ADP + Orthophosphate + Dethiobiotin (R03182, EC 6.3.3.3). Catalysed by dethiobiotin synthetase: bioD (J1M35_03165).
5) Dethiobiotin <=> Biotin. Dethiobiotin + Sulfur donor + 2 S-Adenosyl-L-methionine + 2 e- + 2 H+ <=> Biotin + 2 L-Methionine + 2 5'-Deoxyadenosine (R01078, EC 2.8.1.6). Catalysed by biotin synthase: bioB (J1M35_08220).

Molybdenum cofactor biosynthesis, GTP => molybdenum cofactor (module M00880, complete in this genome):
1) GTP <=> (8S)-3',8-Cyclo-7,8-dihydroguanosine 5'-triphosphate. GTP + S-Adenosyl-L-methionine + Reduced acceptor <=> (8S)-3',8-Cyclo-7,8-dihydroguanosine 5'-triphosphate + 5'-Deoxyadenosine + L-Methionine + Acceptor (R09394, EC 4.1.99.22). Catalysed by GTP 3',8-cyclase: moaA (J1M35_13755).
2) (8S)-3',8-Cyclo-7,8-dihydroguanosine 5'-triphosphate <=> Precursor Z. (8S)-3',8-Cyclo-7,8-dihydroguanosine 5'-triphosphate + H2O <=> Precursor Z + Diphosphate (R11372, EC 4.6.1.17). Catalysed by cyclic pyranopterin monophosphate synthase: moaC (J1M35_01245).
3) Precursor Z <=> Molybdopterin. Precursor Z + 2 Thiocarboxy-[sulfur-carrier protein] <=> Molybdopterin + 2 Sulfur-carrier protein (R09395, EC 2.8.1.12). Catalysed by molybdopterin synthase catalytic subunit: moaE (J1M35_12640).
4) Molybdopterin <=> Adenylated molybdopterin. ATP + Molybdopterin <=> Diphosphate + Adenylated molybdopterin (R09726, EC 2.7.7.75). Catalysed by molybdopterin adenylyltransferase: mog (J1M35_07760).
5) Adenylated molybdopterin <=> Molybdoenzyme molybdenum cofactor. Adenylated molybdopterin + Molybdate <=> Molybdoenzyme molybdenum cofactor + AMP + H2O (R09735, EC 2.10.1.1). Catalysed by molybdopterin molybdotransferase: J1M35_12660, J1M35_13775.

Adenine ribonucleotide biosynthesis, IMP => ADP,ATP (module M00049, complete in this genome):
1) IMP <=> N6-(1,2-Dicarboxyethyl)-AMP. GTP + IMP + L-Aspartate <=> GDP + Orthophosphate + N6-(1,2-Dicarboxyethyl)-AMP (R01135, EC 6.3.4.4). Catalysed by adenylosuccinate synthase: J1M35_15655.
2) N6-(1,2-Dicarboxyethyl)-AMP <=> AMP. N6-(1,2-Dicarboxyethyl)-AMP <=> Fumarate + AMP (R01083, EC 4.3.2.2). Catalysed by adenylosuccinate lyase: purB (J1M35_01100).
3) AMP <=> ADP. ATP + AMP <=> 2 ADP (R00127, EC 2.7.4.3). Catalysed by adenylate kinase: adk (J1M35_16755).
4) ADP <=> ATP. ATP + NDP <=> ADP + Nucleoside triphosphate (R00331, EC 2.7.4.6). Catalysed by nucleoside-diphosphate kinase: ndk.

C1-unit interconversion, prokaryotes (module M00140, complete in this genome):
1) Tetrahydrofolate <=> 5,10-Methylenetetrahydrofolate. 5,10-Methylenetetrahydrofolate + Glycine + H2O <=> Tetrahydrofolate + L-Serine (R00945, EC 2.1.2.1). Catalysed by glycine hydroxymethyltransferase: J1M35_12245.
2) 5,10-Methylenetetrahydrofolate <=> 5,10-Methenyltetrahydrofolate. 5,10-Methylenetetrahydrofolate + NADP+ <=> 5,10-Methenyltetrahydrofolate + NADPH (R01220, EC 1.5.1.5). Catalysed by methylenetetrahydrofolate dehydrogenase (NADP+) / methenyltetrahydrofolate cyclohydrolase: J1M35_11640.
3) 5,10-Methenyltetrahydrofolate <=> 10-Formyltetrahydrofolate. 5,10-Methenyltetrahydrofolate + H2O <=> 10-Formyltetrahydrofolate + H+ (R01655, EC 3.5.4.9). Catalysed by methylenetetrahydrofolate dehydrogenase (NADP+) / methenyltetrahydrofolate cyclohydrolase: J1M35_11640.
4) 10-Formyltetrahydrofolate <=> Tetrahydrofolate. Tetrahydrofolate + Formate + ATP <=> ADP + Orthophosphate + 10-Formyltetrahydrofolate (R00943, EC 6.3.4.3). Catalysed by formate--tetrahydrofolate ligase: J1M35_07350.

Glycine cleavage system (module M00621, complete in this genome):
1) Glycine + Lipoylprotein <=> [Protein]-S8-aminomethyldihydrolipoyllysine + CO2 (R03425, EC 1.4.4.2). Catalysed by glycine cleavage system P protein (glycine dehydrogenase): gcvP (J1M35_06670).
2) [Protein]-S8-aminomethyldihydrolipoyllysine + Tetrahydrofolate <=> Dihydrolipoylprotein + 5,10-Methylenetetrahydrofolate + Ammonia (R04125, EC 2.1.2.10). Catalysed by glycine cleavage system T protein (aminomethyltransferase): gcvT (J1M35_06685).
3) Dihydrolipoylprotein <=> Lipoylprotein. Dihydrolipoylprotein + NAD+ <=> Lipoylprotein + NADH + H+ (R03815, EC 1.8.1.4). Catalysed by dihydrolipoyl dehydrogenase: lpdA.
4) From the substrate of step 2: Glycine + Tetrahydrofolate <=> Ammonia + 5,10-Methylenetetrahydrofolate. Glycine + Tetrahydrofolate + NAD+ <=> 5,10-Methylenetetrahydrofolate + Ammonia + CO2 + NADH + H+ (R01221, EC 1.4.1.27). Catalysed by glycine cleavage system P protein (glycine dehydrogenase): gcvP; dihydrolipoyl dehydrogenase: lpdA; glycine cleavage system T protein (aminomethyltransferase): gcvT; glycine cleavage system H protein: J1M35_05770, gcvH (J1M35_06675).

Leucine biosynthesis, 2-oxoisovalerate => 2-oxoisocaproate (module M00432, complete in this genome):
1) 3-Methyl-2-oxobutanoic acid + Acetyl-CoA <=> alpha-Isopropylmalate. alpha-Isopropylmalate + CoA <=> Acetyl-CoA + 3-Methyl-2-oxobutanoic acid + H2O (R01213, EC 2.3.3.13). Catalysed by 2-isopropylmalate synthase: J1M35_13010, J1M35_13015.
2) alpha-Isopropylmalate => (2R,3S)-3-Isopropylmalate. alpha-Isopropylmalate <=> 2-Isopropylmaleate + H2O (R03968, EC 4.2.1.33). Catalysed by 3-isopropylmalate/(R)-2-methylmalate dehydratase large subunit: leuC (J1M35_12780); 3-isopropylmalate/(R)-2-methylmalate dehydratase small subunit: leuD (J1M35_12795). Then: (2R,3S)-3-Isopropylmalate <=> 2-Isopropylmaleate + H2O (R04001, EC 4.2.1.33). Catalysed by 3-isopropylmalate/(R)-2-methylmalate dehydratase large subunit: leuC; 3-isopropylmalate/(R)-2-methylmalate dehydratase small subunit: leuD.
3) (2R,3S)-3-Isopropylmalate <=> 4-Methyl-2-oxopentanoate. (2R,3S)-3-Isopropylmalate + NAD+ <=> (2S)-2-Isopropyl-3-oxosuccinate + NADH + H+ (R04426, EC 1.1.1.85). Catalysed by 3-isopropylmalate dehydrogenase: leuB (J1M35_12800). Then: 4-Methyl-2-oxopentanoate + CO2 <=> (2S)-2-Isopropyl-3-oxosuccinate (R01652). Non-enzymatic.

Fatty acid biosynthesis, initiation (module M00082, complete in this genome):
1) Acetyl-CoA <=> Malonyl-CoA. ATP + Acetyl-CoA + HCO3- <=> ADP + Orthophosphate + Malonyl-CoA (R00742, EC 6.4.1.2). Catalysed by acetyl-CoA carboxylase, biotin carboxylase subunit: accC (J1M35_17290); acetyl-CoA carboxylase carboxyl transferase subunit alpha: J1M35_05160; acetyl-CoA carboxylase carboxyl transferase subunit beta: J1M35_11825; acetyl-CoA carboxylase biotin carboxyl carrier protein: J1M35_17295.
